One subsystem of KBase model GCF_001278055.1, a genome-scale metabolic model of Desulfuromonas soudanensis: 51 reactions and 39 genes.
The model file names no subsystems; reactions are grouped by the subsystem or pathway that their identifiers have in BiGG, VMH, KEGG or MetaCyc, so a group may be only a fragment of its pathway.

- H+ [extracellular space] + Fumarate [extracellular space] <=> H+ [cytosol] + Fumarate [cytosol]. Transport of dicarboxylates, extracellular (EC 2.A.56.-.-), encoded by DSOUD_RS08760 and DSOUD_RS01760 and DSOUD_RS02035 and DSOUD_RS01765 and DSOUD_RS12635.
- Succinate [extracellular space] + H+ [extracellular space] <=> Succinate [cytosol] + H+ [cytosol]. Transport of succinate, extracellular (EC 2.A.56.-.-), encoded by DSOUD_RS08760 and DSOUD_RS01760 and DSOUD_RS02035 and DSOUD_RS01765 and DSOUD_RS12635.
- H2O [cytosol] + ATP [cytosol] + Pb [cytosol] => ADP [cytosol] + Phosphate [cytosol] + H+ [cytosol] + Pb [extracellular space]. Lead (Pb+2) ABC transporter, encoded by DSOUD_RS05835 and DSOUD_RS16115 and DSOUD_RS11325.
- H2O [cytosol] + ATP [cytosol] + L-alanylglycine [extracellular space] => ADP [cytosol] + Phosphate [cytosol] + H+ [cytosol] + L-alanylglycine [cytosol]. oligopeptide-transporting ATPase (EC 3.6.3.23, 3.A.1.5.-), encoded by DSOUD_RS05615 or DSOUD_RS05620 or DSOUD_RS06875.
- H2O [cytosol] + ATP [cytosol] + ala-L-Thr-L [extracellular space] => ADP [cytosol] + Phosphate [cytosol] + H+ [cytosol] + ala-L-Thr-L [cytosol]. Dipeptide transport via ABC system (ala-thr) (EC 3.A.1.5.-), encoded by DSOUD_RS05615 or DSOUD_RS05620 or DSOUD_RS06875.
- PPi [cytosol] + H+ [cytosol] => PPi [extracellular space] + H+ [extracellular space]. phosphate ABC transporter permease protein, encoded by DSOUD_RS00695.
- H2O [cytosol] + ATP [cytosol] + ala-L-glu-L [extracellular space] => ADP [cytosol] + Phosphate [cytosol] + H+ [cytosol] + ala-L-glu-L [cytosol]. Dipeptide transport via ABC system (ala-glu) (EC 3.A.1.5.-), encoded by DSOUD_RS05615 or DSOUD_RS05620 or DSOUD_RS06875.
- Phosphoenolpyruvate [cytosol] + Salicin [extracellular space] <=> Pyruvate [cytosol] + Salicin-6P [cytosol]. salicin transport via PEP:Pyr PTS, encoded by DSOUD_RS06450 and DSOUD_RS06455.
- H+ [extracellular space] + L-Leucine [extracellular space] <=> H+ [cytosol] + L-Leucine [cytosol]. Branched chain amino acid:H+ symporter (Leucine), encoded by DSOUD_RS05210.
- H2O [cytosol] + ATP [cytosol] + Cys-Gly [extracellular space] => ADP [cytosol] + Phosphate [cytosol] + H+ [cytosol] + Cys-Gly [cytosol]. oligopeptide-transporting ATPase (EC 3.6.3.23, 3.A.1.5.-), encoded by DSOUD_RS05615 or DSOUD_RS05620 or DSOUD_RS06875.
- NH3 [extracellular space] <=> NH3 [cytosol]. Ammonia transport via diffusion, encoded by DSOUD_RS15720 and DSOUD_RS15140 and DSOUD_RS07175.
- H2O [cytosol] + ATP [cytosol] + Gly-Met [extracellular space] => ADP [cytosol] + Phosphate [cytosol] + H+ [cytosol] + Gly-Met [cytosol]. oligopeptide-transporting ATPase (EC 3.6.3.23, 3.A.1.5.-), encoded by DSOUD_RS05615 or DSOUD_RS05620 or DSOUD_RS06875.
- 0.5 O2 [cytosol] + 2.5 H+ [cytosol] + Ubiquinol-8 [cytosol] => H2O [cytosol] + 2.5 H+ [extracellular space] + Ubiquinone-8 [cytosol]. cytochrome oxidase bo3 (ubiquinol-8: 2.5 protons), encoded by (DSOUD_RS01660 and DSOUD_RS01665) or DSOUD_RS08025 or (DSOUD_RS09040 and DSOUD_RS11940 and DSOUD_RS11945).
- H+ [extracellular space] + Palmitate [extracellular space] <=> H+ [cytosol] + Palmitate [cytosol]. Hexadecanoate transport via proton symport, encoded by DSOUD_RS09880 and DSOUD_RS09840.
- H2O [cytosol] + ATP [cytosol] + ala-L-asp-L [extracellular space] => ADP [cytosol] + Phosphate [cytosol] + H+ [cytosol] + ala-L-asp-L [cytosol]. oligopeptide-transporting ATPase (EC 3.6.3.23, 3.A.1.5.-), encoded by DSOUD_RS05615 or DSOUD_RS05620 or DSOUD_RS06875.
- H+ [extracellular space] + L-Isoleucine [extracellular space] <=> H+ [cytosol] + L-Isoleucine [cytosol]. Branched chain amino acid:H+ symporter (Isoleucine), encoded by DSOUD_RS05210.
- H2O [cytosol] + ATP [cytosol] + Gly-Phe [extracellular space] => ADP [cytosol] + Phosphate [cytosol] + H+ [cytosol] + Gly-Phe [cytosol]. Gly-Phe ABC transporters (EC 3.A.1.5.-), encoded by DSOUD_RS05615 or DSOUD_RS05620 or DSOUD_RS06875.
- H2O [cytosol] + ATP [cytosol] + Gly-Cys [extracellular space] => ADP [cytosol] + Phosphate [cytosol] + H+ [cytosol] + Gly-Cys [cytosol]. Gly-Cys ABC transporters (EC 3.A.1.5.-), encoded by DSOUD_RS05615 or DSOUD_RS05620 or DSOUD_RS06875.
- H+ [extracellular space] + XAN [extracellular space] <=> H+ [cytosol] + XAN [cytosol]. Xanthine ion-coupled transport (EC 2.A.40.-.-), encoded by DSOUD_RS01355.
- H2O [cytosol] + ATP [cytosol] + Gly-Gln [extracellular space] => ADP [cytosol] + Phosphate [cytosol] + H+ [cytosol] + Gly-Gln [cytosol]. oligopeptide-transporting ATPase (EC 3.6.3.23, 3.A.1.5.-), encoded by DSOUD_RS05615 or DSOUD_RS05620 or DSOUD_RS06875.
- Arsenate [cytosol] => Arsenate [extracellular space]. Arsenate transporter, encoded by DSOUD_RS14950.
- Phosphate [cytosol] + H+ [cytosol] => Phosphate [extracellular space] + H+ [extracellular space]. Inorganic phosphate transporter (EC 2.A.20.-.-), encoded by DSOUD_RS00695.
- Zn2+ [cytosol] + H+ [extracellular space] + K+ [extracellular space] <=> Zn2+ [extracellular space] + H+ [cytosol] + K+ [cytosol]. ZN2t4, encoded by DSOUD_RS00820.
- H2O [cytosol] + ATP [cytosol] + Gly-Tyr [extracellular space] => ADP [cytosol] + Phosphate [cytosol] + H+ [cytosol] + Gly-Tyr [cytosol]. Gly-Try ABC transporters (EC 3.A.1.5.-), encoded by DSOUD_RS05615 or DSOUD_RS05620 or DSOUD_RS06875.
- H+ [cytosol] + Na+ [extracellular space] <=> H+ [extracellular space] + Na+ [cytosol]. Proton sodium antiport, encoded by DSOUD_RS02400 or DSOUD_RS12545 or DSOUD_RS12545.
- H+ [extracellular space] + Myristic acid [extracellular space] <=> H+ [cytosol] + Myristic acid [cytosol]. Tetradecanoate transport via proton symport, encoded by DSOUD_RS09880 and DSOUD_RS09840.
- Co2+ [cytosol] <=> Co2+ [extracellular space]. cobalt transport in/out via permease (no H+), encoded by DSOUD_RS14965.
- Cl- [cytosol] <=> Cl- [extracellular space]. chlorideion transport out via diffusion, encoded by DSOUD_RS00235.
- H2O [cytosol] + ATP [cytosol] + Ala-Leu [extracellular space] => ADP [cytosol] + Phosphate [cytosol] + H+ [cytosol] + Ala-Leu [cytosol]. oligopeptide-transporting ATPase (EC 3.6.3.23, 3.A.1.5.-), encoded by DSOUD_RS05615 or DSOUD_RS05620 or DSOUD_RS06875.
- H+ [extracellular space] + K+ [extracellular space] + Cd2+ [cytosol] <=> H+ [cytosol] + K+ [cytosol] + Cd2+ [extracellular space]. cadminum transport out via antiport, encoded by DSOUD_RS00820.
- H2O [cytosol] + ATP [cytosol] + gly-asp-L [extracellular space] => ADP [cytosol] + Phosphate [cytosol] + H+ [cytosol] + gly-asp-L [cytosol]. oligopeptide-transporting ATPase (EC 3.6.3.23), encoded by DSOUD_RS05615 or DSOUD_RS05620 or DSOUD_RS06875.
- H+ [extracellular space] + HYXN [extracellular space] <=> H+ [cytosol] + HYXN [cytosol]. Hypoxanthine ion-coupled transport, encoded by DSOUD_RS05400.
- H2O [cytosol] + ATP [cytosol] + gly-pro-L [extracellular space] => ADP [cytosol] + Phosphate [cytosol] + H+ [cytosol] + gly-pro-L [cytosol]. Dipeptide transport via ABC system (gly-pro-L) (EC 3.A.1.5.-), encoded by DSOUD_RS05615 or DSOUD_RS05620 or DSOUD_RS06875.
- Sulfate [extracellular space] + H+ [extracellular space] <=> Sulfate [cytosol] + H+ [cytosol]. sulfate transport in via proton symport (EC 2.A.53.-.-), encoded by DSOUD_RS10370.
- 0.5 O2 [cytosol] + 6 H+ [cytosol] + 2 Cytochrome c2+ [cytosol] <=> H2O [cytosol] + 4 H+ [extracellular space] + 2 Cytochrome c3+ [cytosol]. cytochrome-c oxidase (H+/e- = 2) (EC 1.9.3.1), encoded by DSOUD_RS04825 and DSOUD_RS04815 and DSOUD_RS04810.
- H2O [cytosol] + ATP [cytosol] + Gly-Leu [extracellular space] => ADP [cytosol] + Phosphate [cytosol] + H+ [cytosol] + Gly-Leu [cytosol]. Gly-Leu ABC transporters (EC 3.A.1.5.-), encoded by DSOUD_RS05615 or DSOUD_RS05620 or DSOUD_RS06875.
- O2 [extracellular space] <=> O2 [cytosol]. O2 transport via diffusion, no gene assigned.
- H2O [cytosol] + ATP [cytosol] + gly-glu-L [extracellular space] => ADP [cytosol] + Phosphate [cytosol] + H+ [cytosol] + gly-glu-L [cytosol]. Dipeptide transport via ABC system (gly-glu), encoded by DSOUD_RS05615 or DSOUD_RS05620 or DSOUD_RS06875.
- H+ [extracellular space] + L-Valine [extracellular space] <=> H+ [cytosol] + L-Valine [cytosol]. L-valine transport in via proton symport, encoded by DSOUD_RS05210.
- H2O [cytosol] + ATP [cytosol] + Ala-Gln [extracellular space] => ADP [cytosol] + Phosphate [cytosol] + H+ [cytosol] + Ala-Gln [cytosol]. oligopeptide-transporting ATPase (EC 3.6.3.23, 3.A.1.5.-), encoded by DSOUD_RS05615 or DSOUD_RS05620 or DSOUD_RS06875.
- H+ [extracellular space] + Uracil [extracellular space] <=> H+ [cytosol] + Uracil [cytosol]. Uracil permease (EC 2.A.40.-.-), encoded by DSOUD_RS04760.
- H2O [cytosol] + ATP [cytosol] + met-L-ala-L [extracellular space] => ADP [cytosol] + Phosphate [cytosol] + H+ [cytosol] + met-L-ala-L [cytosol]. Dipeptide transport via ABC system (met-ala) (EC 3.A.1.5.-), encoded by DSOUD_RS05615 or DSOUD_RS05620 or DSOUD_RS06875.
- H2O [cytosol] + ATP [cytosol] + gly-asn-L [extracellular space] => ADP [cytosol] + Phosphate [cytosol] + H+ [cytosol] + gly-asn-L [cytosol]. Dipeptide transport via ABC system (gly-asn) (EC 3.A.1.5.-), encoded by DSOUD_RS05615 or DSOUD_RS05620 or DSOUD_RS06875.
- H+ [extracellular space] + ocdca [extracellular space] <=> H+ [cytosol] + ocdca [cytosol]. Octadecanoate transport via proton symport, encoded by DSOUD_RS09880 and DSOUD_RS09840.
- H2O [cytosol] + ATP [cytosol] + Ala-His [extracellular space] => ADP [cytosol] + Phosphate [cytosol] + H+ [cytosol] + Ala-His [cytosol]. oligopeptide-transporting ATPase (EC 3.6.3.23, 3.A.1.5.-), encoded by DSOUD_RS05615 or DSOUD_RS05620 or DSOUD_RS06875.
- CO2 [extracellular space] <=> CO2 [cytosol]. CO2 transporter via diffusion, no gene assigned.
- 4-Hydroxy-benzylalcohol [cytosol] => 4-Hydroxy-benzylalcohol [extracellular space]. transport of 4-hydroxybenzyl alcohol [extraorganism-cytosol](passive), no gene assigned.
- H2O [cytosol] + ATP [cytosol] + Cu2+ [extracellular space] => ADP [cytosol] + Phosphate [cytosol] + Cu2+ [cytosol] + H+ [cytosol]. Copper transport via ABC system, encoded by DSOUD_RS11325 and DSOUD_RS16115 and DSOUD_RS05835.
- H2O [cytosol] + ATP [cytosol] + Cu2+ [cytosol] => ADP [cytosol] + Phosphate [cytosol] + Cu2+ [extracellular space] + H+ [cytosol]. Copper-transporting ATPase (EC 3.6.3.-, 3.6.3.4, 3.A.3.-.-), encoded by DSOUD_RS05835 and DSOUD_RS16115 and DSOUD_RS11325.
- H2O [cytosol] + ATP [cytosol] + Mg [extracellular space] => ADP [cytosol] + Phosphate [cytosol] + H+ [cytosol] + Mg [cytosol]. Mg2+-importing ATPase (EC 3.6.3.2, 7.2.2.m), no gene assigned.
- Mg [cytosol] <=> Mg [extracellular space]. magnesium transport in/out via permease (no H+) (EC 1.A.35.-.-), encoded by DSOUD_RS14965.

Genes: DSOUD_RS08760, DSOUD_RS01760, DSOUD_RS02035, DSOUD_RS01765, DSOUD_RS12635, DSOUD_RS05835, DSOUD_RS16115, DSOUD_RS11325, DSOUD_RS05615, DSOUD_RS05620, DSOUD_RS06875, DSOUD_RS00695, DSOUD_RS06450, DSOUD_RS06455, DSOUD_RS05210, DSOUD_RS15720, DSOUD_RS15140, DSOUD_RS07175, DSOUD_RS01660, DSOUD_RS01665, DSOUD_RS08025, DSOUD_RS09040, DSOUD_RS11940, DSOUD_RS11945, DSOUD_RS09880, DSOUD_RS09840, DSOUD_RS01355, DSOUD_RS14950, DSOUD_RS00820, DSOUD_RS02400, DSOUD_RS12545, DSOUD_RS14965, DSOUD_RS00235, DSOUD_RS05400, DSOUD_RS10370, DSOUD_RS04825, DSOUD_RS04815, DSOUD_RS04810, DSOUD_RS04760

Subsystem: Transport